KBase model GCF_000970305.1: D-Glutamine and D-glutamate metabolism
Organism: Methanosarcina barkeri 3
3 reactions.
The model file names no subsystems; reactions are grouped by the subsystem or pathway that their identifiers have in BiGG, VMH, KEGG or MetaCyc, so a group may be only a fragment of its pathway.

1. UDP-N-acetylmuramate:L-alanine ligase (ADP-forming) (rxn02286_c0), EC 6.3.2.8
   ATP + L-Alanine + UDP-MurNAc => ADP + Phosphate + H+ + UDP-N-acetylmuramoyl-L-alanine  (cytosol)

2. UDP-N-acetylmuramoyl-L-alanine:D-glutamate ligase(ADP-forming) (rxn02008_c0), EC 6.3.2.9
   ATP + D-Glutamate + UDP-N-acetylmuramoyl-L-alanine => ADP + Phosphate + H+ + UDP-N-acetylmuramoyl-L-alanyl-D-glutamate  (cytosol)

3. glutamate racemase (rxn00193_c0), EC 5.1.1.3
   L-Glutamate => D-Glutamate  (cytosol)